Acidithiobacillus_caldus_AC_TK_SEED_model (wupeng1998/Acidithiobacillus-Ameehan): Taurine and hypotaurine metabolism
Organism: Acidithiobacillus caldus
3 reactions and 5 genes.
The model file names no subsystems; reactions are grouped by the subsystem or pathway that their identifiers have in BiGG, VMH, KEGG or MetaCyc, so a group may be only a fragment of its pathway.

- ATP + Acetate <-> ADP + Acetylphosphate in the cytosol_0. ATP:acetate phosphotransferase (EC 2.7.2.1, 2.7.2.15), encoded by fig|6666666.949552.peg.2184.
- Phosphate + Acetyl-CoA <-> CoA + Acetylphosphate in the cytosol_0. acetyl CoA phosphate acetyltransferase (EC 2.3.1.8), encoded by fig|6666666.949552.peg.2620 or fig|6666666.949552.peg.2619 or fig|6666666.949552.peg.2621.
- L-Arginine + Taurine <-> Ornithine + Taurocyamine in the cytosol_0. L-arginine:taurine amidinotransferase (EC 2.1.4.1), encoded by fig|6666666.949552.peg.1468.

Genes: fig|6666666.949552.peg.2184, fig|6666666.949552.peg.1468, fig|6666666.949552.peg.2620, fig|6666666.949552.peg.2619, fig|6666666.949552.peg.2621